A KEGG organism pathway
Organism: Sporosarcina sp. P37 (Prokaryotes > Bacteria > Bacilli > Sporosarcina)
Genes are placed on KEGG's reference pathway by orthology. The organism may not use every step.

[Reaction sequence 1 (genes listed for only part of it)]
1. L-Leucine <=> 4-Methyl-2-oxopentanoate. L-Leucine + 2-Oxoglutarate <=> 4-Methyl-2-oxopentanoate + L-Glutamate (R01090, EC 2.6.1.42). Catalysed by branched-chain amino acid aminotransferase: SporoP37_16125, SporoP37_15160.
2. 4-Methyl-2-oxopentanoate + Enzyme N6-(lipoyl)lysine => [Dihydrolipoyllysine-residue (2-methylpropanoyl)transferase] S-(3-methylbutanoyl)dihydrolipoyllysine. 4-Methyl-2-oxopentanoate + Thiamin diphosphate <=> 3-Methyl-1-hydroxybutyl-ThPP + CO2 (R07601, EC 1.2.4.4). Catalysed by 2-oxoisovalerate dehydrogenase E1 component subunit alpha: SporoP37_00850; 2-oxoisovalerate dehydrogenase E1 component subunit beta: SporoP37_00855. Then: 3-Methyl-1-hydroxybutyl-ThPP + Enzyme N6-(lipoyl)lysine <=> [Dihydrolipoyllysine-residue (2-methylpropanoyl)transferase] S-(3-methylbutanoyl)dihydrolipoyllysine + Thiamin diphosphate (R07602, EC 1.2.4.4). Catalysed by 2-oxoisovalerate dehydrogenase E1 component subunit alpha: SporoP37_00850; 2-oxoisovalerate dehydrogenase E1 component subunit beta: SporoP37_00855.
3. [Dihydrolipoyllysine-residue (2-methylpropanoyl)transferase] S-(3-methylbutanoyl)dihydrolipoyllysine => 3-Methylbutanoyl-CoA + Enzyme N6-(dihydrolipoyl)lysine. 3-Methylbutanoyl-CoA + Enzyme N6-(dihydrolipoyl)lysine <=> CoA + [Dihydrolipoyllysine-residue (2-methylpropanoyl)transferase] S-(3-methylbutanoyl)dihydrolipoyllysine (R04097, EC 2.3.1.168). Catalysed by 2-oxoisovalerate dehydrogenase E2 component (dihydrolipoyl transacylase): SporoP37_00860.
4. Enzyme N6-(dihydrolipoyl)lysine => Enzyme N6-(lipoyl)lysine. Enzyme N6-(dihydrolipoyl)lysine + NAD+ <=> Enzyme N6-(lipoyl)lysine + NADH + H+ (R07618, EC 1.8.1.4). Catalysed by dihydrolipoyl dehydrogenase: SporoP37_01495, SporoP37_00845, SporoP37_13910.
5. From the product of step 3: 3-Methylbutanoyl-CoA => 3-Methylcrotonyl-CoA. 3-Methylbutanoyl-CoA + FAD <=> 3-Methylcrotonyl-CoA + FADH2 (R04095, EC 1.3.8.7). Catalysed by acyl-CoA dehydrogenase: SporoP37_07270, SporoP37_07320, SporoP37_16670.
6. 3-Methylcrotonyl-CoA => 3-Methylglutaconyl-CoA. Reaction R04138. No gene is listed for this step.
7. 3-Methylglutaconyl-CoA <=> (S)-3-Hydroxy-3-methylglutaryl-CoA. Reaction R02085. No gene is listed for this step.
8. (S)-3-Hydroxy-3-methylglutaryl-CoA => Acetoacetate. (S)-3-Hydroxy-3-methylglutaryl-CoA <=> Acetyl-CoA + Acetoacetate (R01360, EC 4.1.3.4). Catalysed by hydroxymethylglutaryl-CoA lyase: SporoP37_15055, SporoP37_07280.

[Reaction sequence 2]
1. Propanoyl-CoA => (S)-Methylmalonyl-CoA. ATP + Propanoyl-CoA + HCO3- <=> ADP + Orthophosphate + (S)-Methylmalonyl-CoA (R01859, EC 6.4.1.3). Catalysed by propionyl-CoA carboxylase beta subunit: SporoP37_00890.
2. (S)-Methylmalonyl-CoA <=> (R)-Methylmalonyl-CoA. (R)-Methylmalonyl-CoA <=> (S)-Methylmalonyl-CoA (R02765, EC 5.1.99.1). Catalysed by methylmalonyl-CoA/ethylmalonyl-CoA epimerase: SporoP37_00885.
3. (R)-Methylmalonyl-CoA <=> Succinyl-CoA (R00833, EC 5.4.99.2). Catalysed by methylmalonyl-CoA mutase: SporoP37_00865, SporoP37_00870.

[Further reactions]
* L-Leucine <=> 4-Methyl-2-oxopentanoate. L-Leucine + H2O + NAD+ <=> 4-Methyl-2-oxopentanoate + Ammonia + NADH + H+ (R01088, EC 1.4.1.9). Catalysed by leucine dehydrogenase: SporoP37_00840.
* 3-Methyl-2-oxobutanoic acid + Thiamin diphosphate => 2-Methyl-1-hydroxypropyl-ThPP. 3-Methyl-2-oxobutanoic acid + Thiamin diphosphate <=> 2-Methyl-1-hydroxypropyl-ThPP + CO2 (R07599, EC 1.2.4.4). Catalysed by 2-oxoisovalerate dehydrogenase E1 component subunit alpha: SporoP37_00850; 2-oxoisovalerate dehydrogenase E1 component subunit beta: SporoP37_00855.
* 2-Methyl-1-hydroxypropyl-ThPP + Enzyme N6-(lipoyl)lysine <=> [Dihydrolipoyllysine-residue (2-methylpropanoyl)transferase] S-(2-methylpropanoyl)dihydrolipoyllysine + Thiamin diphosphate (R07600, EC 1.2.4.4). Catalysed by 2-oxoisovalerate dehydrogenase E1 component subunit alpha: SporoP37_00850; 2-oxoisovalerate dehydrogenase E1 component subunit beta: SporoP37_00855.
* (S)-3-Methyl-2-oxopentanoic acid + Thiamin diphosphate => 2-Methyl-1-hydroxybutyl-ThPP. (S)-3-Methyl-2-oxopentanoic acid + Thiamin diphosphate <=> 2-Methyl-1-hydroxybutyl-ThPP + CO2 (R07603, EC 1.2.4.4). Catalysed by 2-oxoisovalerate dehydrogenase E1 component subunit alpha: SporoP37_00850; 2-oxoisovalerate dehydrogenase E1 component subunit beta: SporoP37_00855.
* Enzyme N6-(lipoyl)lysine + 2-Methyl-1-hydroxybutyl-ThPP => [Dihydrolipoyllysine-residue (2-methylpropanoyl)transferase] S-(2-methylbutanoyl)dihydrolipoyllysine + Thiamin diphosphate. 2-Methyl-1-hydroxybutyl-ThPP + Enzyme N6-(lipoyl)lysine <=> [Dihydrolipoyllysine-residue (2-methylpropanoyl)transferase] S-(2-methylbutanoyl)dihydrolipoyllysine + Thiamin diphosphate (R07604, EC 1.2.4.4). Catalysed by 2-oxoisovalerate dehydrogenase E1 component subunit alpha: SporoP37_00850; 2-oxoisovalerate dehydrogenase E1 component subunit beta: SporoP37_00855.
* [Dihydrolipoyllysine-residue (2-methylpropanoyl)transferase] S-(2-methylbutanoyl)dihydrolipoyllysine => (S)-2-Methylbutanoyl-CoA + Enzyme N6-(dihydrolipoyl)lysine. (S)-2-Methylbutanoyl-CoA + Enzyme N6-(dihydrolipoyl)lysine <=> CoA + [Dihydrolipoyllysine-residue (2-methylpropanoyl)transferase] S-(2-methylbutanoyl)dihydrolipoyllysine (R03174, EC 2.3.1.168). Catalysed by 2-oxoisovalerate dehydrogenase E2 component (dihydrolipoyl transacylase): SporoP37_00860.
* (S)-2-Methylbutanoyl-CoA => 2-Methylbut-2-enoyl-CoA. (S)-2-Methylbutanoyl-CoA + Acceptor <=> 2-Methylbut-2-enoyl-CoA + Reduced acceptor (R03172, EC 1.3.8.7). Catalysed by acyl-CoA dehydrogenase: SporoP37_07270, SporoP37_07320, SporoP37_16670.
* 2-Methylacetoacetyl-CoA => Propanoyl-CoA + Acetyl-CoA. Propanoyl-CoA + Acetyl-CoA <=> CoA + 2-Methylacetoacetyl-CoA (R00927, EC 2.3.1.16). Catalysed by acetyl-CoA acyltransferase: SporoP37_04660.
* Acetyl-CoA <=> Acetoacetyl-CoA. 2 Acetyl-CoA <=> CoA + Acetoacetyl-CoA (R00238, EC 2.3.1.16, 2.3.1.9). Catalysed by acetyl-CoA C-acetyltransferase: SporoP37_11755; acetyl-CoA acyltransferase: SporoP37_04660.
* [Dihydrolipoyllysine-residue (2-methylpropanoyl)transferase] S-(2-methylpropanoyl)dihydrolipoyllysine => 2-Methylpropanoyl-CoA + Enzyme N6-(dihydrolipoyl)lysine. 2-Methylpropanoyl-CoA + Enzyme N6-(dihydrolipoyl)lysine <=> CoA + [Dihydrolipoyllysine-residue (2-methylpropanoyl)transferase] S-(2-methylpropanoyl)dihydrolipoyllysine (R02662, EC 2.3.1.168). Catalysed by 2-oxoisovalerate dehydrogenase E2 component (dihydrolipoyl transacylase): SporoP37_00860.
* 2-Methylpropanoyl-CoA => 2-Methylprop-2-enoyl-CoA. 2-Methylpropanoyl-CoA + Acceptor <=> 2-Methylprop-2-enoyl-CoA + Reduced acceptor (R02661, EC 1.3.8.7). Catalysed by acyl-CoA dehydrogenase: SporoP37_07270, SporoP37_07320, SporoP37_16670.
* (S)-3-Hydroxyisobutyrate <=> (S)-Methylmalonate semialdehyde. (S)-3-Hydroxyisobutyrate + NAD+ <=> (S)-Methylmalonate semialdehyde + NADH + H+ (R05066, EC 1.1.1.31). Catalysed by 3-hydroxyisobutyrate dehydrogenase: SporoP37_13805.
* (S)-Methylmalonate semialdehyde => Methylmalonate. (S)-Methylmalonate semialdehyde + NAD+ + H2O <=> Methylmalonate + NADH + H+ (R03869, EC 1.2.1.3). Catalysed by aldehyde dehydrogenase (NAD+): SporoP37_01190, SporoP37_09290, SporoP37_13750.
* Acetoacetate <=> Acetoacetyl-CoA. Succinyl-CoA + Acetoacetate <=> Succinate + Acetoacetyl-CoA (R00410, EC 2.8.3.5). Catalysed by 3-oxoacid CoA-transferase subunit A: SporoP37_09175; 3-oxoacid CoA-transferase subunit B: SporoP37_09170.
* L-Valine <=> 3-Methyl-2-oxobutanoic acid. L-Valine + 2-Oxoglutarate <=> 3-Methyl-2-oxobutanoic acid + L-Glutamate (R01214, EC 2.6.1.42). Catalysed by branched-chain amino acid aminotransferase: SporoP37_16125, SporoP37_15160.
* L-Valine <=> 3-Methyl-2-oxobutanoic acid. L-Valine + H2O + NAD+ <=> 3-Methyl-2-oxobutanoic acid + Ammonia + NADH + H+ (R01434, EC 1.4.1.9). Catalysed by leucine dehydrogenase: SporoP37_00840.
* L-Isoleucine <=> (S)-3-Methyl-2-oxopentanoic acid. L-Isoleucine + 2-Oxoglutarate <=> (S)-3-Methyl-2-oxopentanoic acid + L-Glutamate (R02199, EC 2.6.1.42). Catalysed by branched-chain amino acid aminotransferase: SporoP37_16125, SporoP37_15160.

The pathway described above: Valine, leucine and isoleucine degradation - Sporosarcina sp. P37
KEGG pathway spop00280
Class: Metabolism > Amino acid metabolism
